Generated from BioCyc Pathway/Genome Database (SMRUCC/GCModeller): PWY-7184, PWY0-166, PWY-7211
Organism: an organism or community that the file does not name
4 reactions and 3 genes.

- UDP + a reduced thioredoxin → dUDP + an oxidized thioredoxin + H2O in the CCO-CYTOSOL. UDPREDUCT-RXN (EC 1.17.4.1), encoded by (XC_4075) or (XC_4076).
- dUDP + ATP → dUTP + ADP in the CCO-CYTOSOL. ATP:nucleoside-diphosphate phosphatransferase (EC 2.7.4.6), encoded by XC_2203.
- H2O + CTP → H+ + phosphate + CDP in the CCO-CYTOSOL. CTP diphosphohydrolase (EC 3.6.1.15), no gene assigned.
- CDP + a reduced thioredoxin → dCDP + an oxidized thioredoxin + H2O in the CCO-CYTOSOL. CDPREDUCT-RXN (EC 1.17.4.1), encoded by (XC_4075) or (XC_4076).